Lactobacillus rhamnosus strain Lrh21 (Tjmoutinho/Lactobacillus): Pentose phosphate pathway
Organism: Lacticaseibacillus rhamnosus
18 reactions and 26 genes.
The model file names no subsystems; reactions are grouped by the subsystem or pathway that their identifiers have in BiGG, VMH, KEGG or MetaCyc, so a group may be only a fragment of its pathway.

1. beta-D-Glucose:NAD+ 1-oxoreductase, EC 1.1.1.118, 1.1.1.47
   NAD + beta-D-Glucose <-> NADH + H+ + Gluconolactone  (cytosol)
   Genes: 47715_._161_._peg_._430 or 47715_._161_._peg_._430

2. beta-D-Glucose:NADP+ 1-oxoreductase, EC 1.1.1.119, 1.1.1.47
   NADP + beta-D-Glucose <-> NADPH + H+ + Gluconolactone  (cytosol)
   Genes: 47715_._161_._peg_._430 or 47715_._161_._peg_._430

3. ATP:D-ribose 5-phosphotransferase, EC 2.7.1.15
   ATP + D-Ribose <-> ADP + H+ + ribose-5-phosphate  (cytosol)
   Genes: 47715_._161_._peg_._760

4. ATP:D-ribose-5-phosphate diphosphotransferase, EC 2.7.6.1
   ATP + ribose-5-phosphate <-> AMP + H+ + PRPP  (cytosol)
   Genes: 47715_._161_._peg_._2034 or 47715_._161_._peg_._2516

5. D-Ribose 1,5-phosphomutase, EC 5.4.2.2, 5.4.2.7
   Ribose 1-phosphate <-> ribose-5-phosphate  (cytosol)
   Genes: (47715_._161_._peg_._1625 or 47715_._161_._peg_._2197) or 47715_._161_._peg_._622

6. ATP:2-dehydro-3-deoxy-D-gluconate 6-phosphotransferase, EC 2.7.1.178, 2.7.1.45
   ATP + 2-keto-3-deoxygluconate <-> ADP + H+ + 2-Keto-3-deoxy-6-phosphogluconate  (cytosol)
   Genes: 47715_._161_._peg_._752 or 47715_._161_._peg_._924

7. 2-dehydro-3-deoxy-D-gluconate-6-phosphate D-glyceraldehyde-3-phosphate-lyase, EC 4.1.2.-, 4.1.2.14
   2-Keto-3-deoxy-6-phosphogluconate <-> Pyruvate + Glyceraldehyde3-phosphate  (cytosol)
   Genes: (47715_._161_._peg_._2214 or 47715_._161_._peg_._2215 or 47715_._161_._peg_._2775 or 47715_._161_._peg_._2783) and (47715_._161_._peg_._2215 or 47715_._161_._peg_._2775)

8. sedoheptulose-7-phosphate:D-glyceraldehyde-3-phosphate glyceronetransferase, EC 2.2.1.2
   Glyceraldehyde3-phosphate + Sedoheptulose7-phosphate <-> D-fructose-6-phosphate + D-Erythrose4-phosphate  (cytosol)
   Genes: 47715_._161_._peg_._2706

9. 2-deoxy-D-ribose-5-phosphate acetaldehyde-lyase (D-glyceraldehyde-3-phosphate-forming), EC 4.1.2.4
   deoxyribose-5-phosphate <-> Acetaldehyde + Glyceraldehyde3-phosphate  (cytosol)
   Genes: 47715_._161_._peg_._2198 or 47715_._161_._peg_._2936

10. ATP:(R)-glycerate 2-phosphotransferase, EC 2.7.1.-, 2.7.1.165, 2.7.1.31
   ATP + Glycerate <-> ADP + H+ + 2-Phospho-D-glycerate  (cytosol)
   Genes: 47715_._161_._peg_._1005

11. 2-Deoxy-D-ribose 1-phosphate 1,5-phosphomutase, EC 5.4.2.7
   deoxyribose-1-phosphate <-> deoxyribose-5-phosphate  (cytosol)
   Genes: 47715_._161_._peg_._1625 or 47715_._161_._peg_._2197

12. Deoxyribokinase, EC 2.7.1.15
   ADP + H+ + deoxyribose-5-phosphate <-> ATP + Thyminose  (cytosol)
   Genes: 47715_._161_._peg_._760

13. ATP:D-Gluconate 6-phosphotransferase, EC 2.7.1.12
   ATP + GLCN <-> ADP + H+ + 6-Phospho-D-gluconate  (cytosol)
   Genes: 47715_._161_._peg_._1835 or 47715_._161_._peg_._1835

14. 6-Phospho-D-gluconate:NADP+ 2-oxidoreductase (decarboxylating), EC 1.1.1.351, 1.1.1.44
   NADP + 6-Phospho-D-gluconate -> NADPH + CO2 + D-Ribulose5-phosphate  (cytosol)
   Genes: 47715_._161_._peg_._159 or 47715_._161_._peg_._1836

15. D-Ribulose-5-phosphate 3-epimerase, EC 5.1.3.1
   D-Ribulose5-phosphate <-> D-Xylulose5-phosphate  (cytosol)
   Genes: 47715_._161_._peg_._218 or (47715_._161_._peg_._2082 or 47715_._161_._peg_._285)

16. D-Xylulose 5-phosphate D-glyceraldehyde-3-phosphate-lyase (adding phosphate; acetyl-phosphate-forming), EC 4.1.2.22, 4.1.2.9
   Phosphate + D-Xylulose5-phosphate -> H2O + Glyceraldehyde3-phosphate + Acetylphosphate  (cytosol)
   Genes: 47715_._161_._peg_._1906

17. beta-D-Glucose-6-phosphate:NADP+ 1-oxoreductase, EC 1.1.1.49
   NADP + beta-D-Glucose 6-phosphate <-> NADPH + H+ + 6-phospho-D-glucono-1-5-lactone  (cytosol)
   Genes: 47715_._161_._peg_._1709

18. 6-Phospho-D-glucono-1,5-lactone lactonohydrolase, EC 3.1.1.31
   H2O + 6-phospho-D-glucono-1-5-lactone -> H+ + 6-Phospho-D-gluconate  (cytosol)
   Genes: 47715_._161_._peg_._708

Genes: 47715_._161_._peg_._430, 47715_._161_._peg_._2214, 47715_._161_._peg_._2215, 47715_._161_._peg_._2775, 47715_._161_._peg_._2783, 47715_._161_._peg_._760, 47715_._161_._peg_._752, 47715_._161_._peg_._924, 47715_._161_._peg_._218, 47715_._161_._peg_._2082, 47715_._161_._peg_._285, 47715_._161_._peg_._1005, 47715_._161_._peg_._708, 47715_._161_._peg_._2706, 47715_._161_._peg_._1625, 47715_._161_._peg_._2197, 47715_._161_._peg_._2198, 47715_._161_._peg_._2936, 47715_._161_._peg_._2034, 47715_._161_._peg_._2516, 47715_._161_._peg_._159, 47715_._161_._peg_._1836, 47715_._161_._peg_._1906, 47715_._161_._peg_._1835, 47715_._161_._peg_._1709, 47715_._161_._peg_._622